A KEGG organism pathway
Organism: Chlamydia trachomatis K/SotonK1 (Prokaryotes > Bacteria > Chlamydiota > Chlamydia)
Genes are placed on KEGG's reference pathway by orthology. The organism may not use every step.

Genes:
- SOTONK1_00100: 30S ribosomal protein S1 [K02945]
- SOTONK1_00723: 30S ribosomal protein S2 [K02967]
- SOTONK1_00553: 30S ribosomal protein S3 [K02982]
- SOTONK1_00662: 30S ribosomal protein S4 [K02986]
- SOTONK1_00543: 30S ribosomal protein S5 [K02988]
- SOTONK1_00854: 30S ribosomal protein S6 [K02990]
- SOTONK1_00461: 30S ribosomal protein S7 [K02992]
- SOTONK1_00546: 30S ribosomal protein S8 [K02994]
- SOTONK1_00128: 30S ribosomal protein S9 [K02996]
- SOTONK1_00459: 30S ribosomal protein S10 [K02946]
- SOTONK1_00539: 30S ribosomal protein S11 [K02948]
- SOTONK1_00462: 30S ribosomal protein S12 [K02950]
- SOTONK1_00540: 30S ribosomal protein S13 [K02952]
- SOTONK1_00839: 30S ribosomal protein S14 [K02954]
- SOTONK1_00900: 30S ribosomal protein S15 [K02956]
- SOTONK1_00028: 30S ribosomal protein S16 [K02959]
- SOTONK1_00550: 30S ribosomal protein S17 [K02961]
- SOTONK1_00855: 30S ribosomal protein S18 [K02963]
- SOTONK1_00555: 30S ribosomal protein S19 [K02965]
- SOTONK1_00653: 30S ribosomal protein S20 [K02968]
- SOTONK1_00358: 30S ribosomal protein S21 [K02970]
- SOTONK1_00327: 50S ribosomal protein L1 [K02863]
- SOTONK1_00556: 50S ribosomal protein L2 [K02886]
- SOTONK1_00559: 50S ribosomal protein L3 [K02906]
- SOTONK1_00558: 50S ribosomal protein L4 [K02926]
- SOTONK1_00547: 50S ribosomal protein L5 [K02931]
- SOTONK1_00545: 50S ribosomal protein L6 [K02933]
- SOTONK1_00325: 50S ribosomal protein L7/L12 [K02935]
- SOTONK1_00856: 50S ribosomal protein L9 [K02939]
- SOTONK1_00326: 50S ribosomal protein L10 [K02864]
- SOTONK1_00328: 50S ribosomal protein L11 [K02867]
- SOTONK1_00127: 50S ribosomal protein L13 [K02871]
- SOTONK1_00549: 50S ribosomal protein L14 [K02874]
- SOTONK1_00542: 50S ribosomal protein L15 [K02876]
- SOTONK1_00552: 50S ribosomal protein L16 [K02878]
- SOTONK1_00537: 50S ribosomal protein L17 [K02879]
- SOTONK1_00544: 50S ribosomal protein L18 [K02881]
- SOTONK1_00030: 50S ribosomal protein L19 [K02884]
- SOTONK1_00891: 50S ribosomal protein L20 [K02887]
- SOTONK1_00440: 50S ribosomal protein L21 [K02888]
- SOTONK1_00554: 50S ribosomal protein L22 [K02890]
- SOTONK1_00557: 50S ribosomal protein L23 [K02892]
- SOTONK1_00548: 50S ribosomal protein L24 [K02895]
- SOTONK1_00852: 50S ribosomal protein L25/general stress protein Ctc [K02897]
- SOTONK1_00439: 50S ribosomal protein L27 [K02899]
- SOTONK1_00088: 50S ribosomal protein L28 [K02902]
- SOTONK1_00551: 50S ribosomal protein L29 [K02904]
- SOTONK1_00024: 50S ribosomal protein L31 type B [K02909]
- SOTONK1_00864: 50S ribosomal protein L32 [K02911]
- SOTONK1_00154: 50S ribosomal protein L33 [K02913]
- SOTONK1_00890: 50S ribosomal protein L35 [K02916]
- SOTONK1_00838: 50S ribosomal protein L36 [K02919]
- SOTONK1_00786: 16S ribosomal RNA [K01977]
- SOTONK1_00799: 16S ribosomal RNA [K01977]
- SOTONK1_00787: 23S ribosomal RNA [K01980]
- SOTONK1_00800: 23S ribosomal RNA [K01980]
- SOTONK1_00788: 5S ribosomal RNA [K01985]
- SOTONK1_00801: 5S ribosomal RNA [K01985]

This pathway is Ribosome - Chlamydia trachomatis K/SotonK1.
KEGG pathway ctrk03010
Class: Genetic Information Processing > Translation
